One subsystem of iPSC_DA (opencobra/cobratoolbox), a genome-scale metabolic model of Homo sapiens: 9 reactions and 15 genes.

1. Cholesterol 25-Hydroxylase
   Oxygen + H+ + NADPH + Cholesterol → H2O + NADP+ + 25-Hydroxycholesterol  (endoplasmic reticulum)
   Genes: CH25H

2. Oxysterol 7Alpha-Hydroxylase, EC 1.14.13.100
   Oxygen + H+ + NADPH + 25-Hydroxycholesterol → H2O + NADP+ + 7Alpha,25-Dihydroxycholesterol  (endoplasmic reticulum)
   Genes: CYP7B1

3. 5-Beta-Cytochrome P450, Family 27, Subfamily A, Polypeptide 1
   Oxygen + H+ + NADPH + 5Beta-Cholestane-3Alpha,7Alpha,26-Triol → 2 H2O + NADP+ + 3Alpha,7Alpha-Dihydroxy-5Beta-Cholestan-26-Al  (mitochondrion)
   Genes: CYP27A1

4. RE1804M
   NAD+ + 5Beta-Cholestane-3Alpha,7Alpha,26-Triol ⇌ H+ + NADH + 3Alpha,7Alpha-Dihydroxy-5Beta-Cholestan-26-Al  (mitochondrion)
   Genes: CYP27A1

5. Alcohol Dehydrogenase Bile Acid Biosynthesis
   NAD+ + 5Beta-Cholestane-3Alpha,7Alpha,26-Triol ⇌ H+ + NADH + 3Alpha,7Alpha-Dihydroxy-5Beta-Cholestan-26-Al  (cytosol)
   Genes: (ADH1A and ADH1B and ADH1C) or ADH6 or ADH7 or ADH5 or ADH4

6. RE1807
   H2O + NADP+ + 3Alpha,7Alpha-Dihydroxy-5Beta-Cholestan-26-Al ⇌ 2 H+ + NADPH + 3Alpha,7Alpha-Dihydroxy-5Beta-Cholestanate  (cytosol)

7. Palmitoyl Coenzyme A Hydrolase
   H2O + Propanoyl Coenzyme A ⇌ H+ + CoA + Propionate  (cytosol)
   Genes: (ACOT6) or (ACOT1) or (BAAT)

8. Cholesterol 24-Hydroxylase
   Oxygen + H+ + NADPH + Cholesterol → H2O + NADP+ + (24S)-24-Hydroxycholesterol  (cytosol)
   Genes: CYP46A1

9. 24-Hydroxycholesterol 7Alpha-Hydroxylase
   Oxygen + H+ + NADPH + (24S)-24-Hydroxycholesterol → H2O + NADP+ + (24S)-7Alpha,24-Dihydroxycholesterol  (cytosol)
   Genes: CYP39A1

Genes: CH25H, CYP27A1, CYP7B1, ADH1A, ADH1B, ADH1C, ADH6, ADH7, ADH5, ADH4, ACOT6, ACOT1, BAAT, CYP46A1, CYP39A1

Subsystem: Bile acid synthesis